Streptomycin biosynthesis in Subdoligranulum variabile
Subsystem of Subdoligranulum_variabile (ChildrenGutMicrobialGEMs), a genome-scale metabolic model of Subdoligranulum variabile. It holds 4 reactions.

1. dTTP:alpha-D-glucose-1-phosphate thymidylyltransferase (rxn01675), EC 2.7.7.24
   TTP + Glucose-1-phosphate ⇌ PPi + dTDPglucose  (cytosol)

2. dTDPglucose 4,6-hydro-lyase (rxn01997), EC 4.2.1.46
   dTDPglucose → H2O + dTDP-4-oxo-6-deoxy-D-glucose  (cytosol)

3. dTDP-4-dehydro-6-deoxy-D-glucose 3,5-epimerase (rxn02000), EC 5.1.3.13
   dTDP-4-oxo-6-deoxy-D-glucose ⇌ dTDP-4-oxo-L-rhamnose  (cytosol)

4. dTDP-6-deoxy-L-mannose:NADP+ 4-oxidoreductase (rxn02003), EC 1.1.1.133
   NADP + dTDP-rhamnose ⇌ H+ + NADPH + dTDP-4-oxo-L-rhamnose  (cytosol)